Biotin metabolism in Coprococcus eutactus 2 (metagenomic species pangenome msp_0042)
Subsystem of Gut microbiome atlas model msp_0042, a genome-scale metabolic model of Coprococcus eutactus 2 (metagenomic species pangenome msp_0042). It holds 5 reactions.
The model file names no subsystems; reactions are grouped by the subsystem or pathway that their identifiers have in BiGG, VMH, KEGG or MetaCyc, so a group may be only a fragment of its pathway.

1. Biotin:CoA ligase (AMP-forming), EC 6.2.1.11, 6.3.4.9, 6.3.4.10, 6.3.4.11, 6.3.4.15
   PPi + Biotinyl-5-AMP -> ATP + H+ + BIOT  (cytosol)

2. 7,8-Diaminononanoate:carbon-dioxide cyclo-ligase, EC 6.3.3.3
   ATP + CO2 + 7-8-Diaminononanoate -> ADP + Phosphate + 3 H+ + Dethiobiotin  (cytosol)

3. 6-Carboxyhexanoyl-CoA:L-alanine C-carboxyhexanoyltransferase, EC 2.3.1.47
   L-Alanine + H+ + Pimeloyl-CoA -> CoA + CO2 + 8-Amino-7-oxononanoate  (cytosol)

4. S-Adenosyl-L-methionine:8-amino-7-oxononanoate aminotransferase, EC 2.6.1.62
   7-8-Diaminononanoate + S-Adenosyl-4-methylthio-2-oxobutanoate -> S-Adenosyl-L-methionine + 8-Amino-7-oxononanoate  (cytosol)

5. Biotinyl-5'-AMP:apo-[carboxylase] ligase (AMP-forming), EC 6.3.4.9, 6.3.4.10, 6.3.4.11, 6.3.4.15
   Biotinyl-5-AMP + Apo-[carboxylase] -> AMP + Holo-[carboxylase]  (cytosol)